Path2Models BMID000000140372: Fatty acid biosynthesis
Organism: Cryptococcus neoformans var. neoformans serotype D (strain JEC21 / ATCC MYA-565)
44 reactions and 10 genes.
The model assigns no subsystems; reactions are grouped by the KEGG pathway of their KEGG reaction, so a group may be only a fragment of its pathway. Arrows are two-way because the pipeline did not curate directions.

reaction | equation | compartment | EC | gene rule | PMID
Hexadecanoyl-[acyl-carrier protein]:malonyl-CoA C-acyltransferase(decarboxylating, oxoacyl- and enoyl-reducing) | H(+) + NADH(2-) + trans-Hexadec-2-enoyl-[acp] <=> NAD(+) + palmitoyl-[acyl-carrier protein] | intracellular | 1.3.1.9, 2.3.1.86 | CNE04370 | -
Oleoyl-[acyl-carrier protein] hydrolase | H2O + palmitoyl-[acyl-carrier protein] <=> H(+) + palmitate + holo-[acyl-carrier protein] | intracellular | 2.3.1.85, 3.1.2.14 | CNE04370 | -
Tetradecanoyl-[acyl-carrier protein]:malonyl-[acyl-carrier-protein] C-acyltransferase (decarboxylating) | CO(2) + 3-oxopalmitoyl-[acyl-carrier protein] + holo-[acyl-carrier protein] <=> carboxyacetyl-[acyl-carrier protein] + myristoyl-[acyl-carrier protein] | intracellular | 2.3.1.179, 2.3.1.180, 2.3.1.41, 2.3.1.85, 2.3.1.86 | CNE04360 | -
dodecanoyl-[acyl-carrier-protein]:malonyl-[acyl-carrier-protein] C-acyltransferase (decarboxylating) | CO(2) + 3-Oxotetradecanoyl-[acp] + holo-[acyl-carrier protein] <=> carboxyacetyl-[acyl-carrier protein] + a dodecanoyl-[acp] | intracellular | 2.3.1.179, 2.3.1.180, 2.3.1.41, 2.3.1.85, 2.3.1.86 | CNE04360 | -
Dodecanoyl-[acyl-carrier protein]:malonyl-CoA C-acyltransferase(decarboxylating, oxoacyl- and enoyl-reducing) | H(+) + NADH(2-) + trans-Dodec-2-enoyl-[acp] <=> a dodecanoyl-[acp] + NAD(+) | intracellular | 1.3.1.9, 2.3.1.86 | CNE04370 | -
Dodecanoyl-[acyl-carrier protein]: malonyl-CoA C-acyltransferase(decarboxylating, oxoacyl- and enoyl-reducing and thioester-hydrolysing) | H(+) + trans-Dodec-2-enoyl-[acp] + NADPH <=> NADP(+) + a dodecanoyl-[acp] | intracellular | 1.3.1.10, 2.3.1.85 | CNE04370 | -
(3R)-3-Hydroxypalmitoyl-[acyl-carrier-protein]:NADP+ oxidoreductase | H(+) + 3-oxopalmitoyl-[acyl-carrier protein] + NADPH <=> (3R)-3-Hydroxypalmitoyl-[acyl-carrier protein] + NADP(+) | intracellular | 1.1.1.100, 2.3.1.85, 2.3.1.86 | CNE04360 | -
(3R)-3-Hydroxypalmitoyl-[acyl-carrier-protein] hydro-lyase | H2O + trans-Hexadec-2-enoyl-[acp] <=> (3R)-3-Hydroxypalmitoyl-[acyl-carrier protein] | intracellular | 2.3.1.85, 2.3.1.86, 4.2.1.59, 4.2.1.61 | CNE04370 | -
(3R)-3-Hydroxytetradecanoyl-[acyl-carrier-protein]:NADP+ oxidoreductase | H(+) + 3-Oxotetradecanoyl-[acp] + NADPH <=> (3R)-3-Hydroxytetradecanoyl-[acyl-carrier protein] + NADP(+) | intracellular | 1.1.1.100, 2.3.1.85, 2.3.1.86 | CNE04360 | -
(3R)-3-Hydroxypalmitoyl-[acyl-carrier-protein] hydro-lyase | H2O + trans-Tetradec-2-enoyl-[acp] <=> (3R)-3-Hydroxytetradecanoyl-[acyl-carrier protein] | intracellular | 2.3.1.85, 2.3.1.86, 4.2.1.59, 4.2.1.61 | CNE04370 | -
(3R)-3-Hydroxydodecanoyl-[acyl-carrier-protein]:NADP+ oxidoreductase | H(+) + 3-Oxododecanoyl-[acp] + NADPH <=> (R)-3-Hydroxydodecanoyl-[acp] + NADP(+) | intracellular | 1.1.1.100, 2.3.1.85, 2.3.1.86 | CNE04360 | -
(3R)-3-Hydroxybutanoyl-[acyl-carrier-protein] hydro-lyase | H2O + trans-Dodec-2-enoyl-[acp] <=> (R)-3-Hydroxydodecanoyl-[acp] | intracellular | 2.3.1.85, 2.3.1.86, 4.2.1.58, 4.2.1.59, 4.2.1.60, 4.2.1.61 | CNE04370 | -
(3R)-3-Hydroxydecanoyl-[acyl-carrier-protein]:NADP+ oxidoreductase | H(+) + 3-Oxodecanoyl-[acp] + NADPH <=> (3R)-3-Hydroxydecanoyl-[acyl-carrier protein] + NADP(+) | intracellular | 1.1.1.100, 2.3.1.85, 2.3.1.86 | CNE04360 | -
(3R)-3-Hydroxybutanoyl-[acyl-carrier-protein] hydro-lyase | H2O + trans-Dec-2-enoyl-[acp] <=> (3R)-3-Hydroxydecanoyl-[acyl-carrier protein] | intracellular | 2.3.1.85, 2.3.1.86, 4.2.1.58, 4.2.1.59, 4.2.1.60, 4.2.1.61 | CNE04370 | -
(3R)-3-Hydroxyoctanoyl-[acyl-carrier-protein]:NADP+ oxidoreductase | H(+) + 3-Oxooctanoyl-[acp] + NADPH <=> (3R)-3-Hydroxyoctanoyl-[acyl-carrier protein] + NADP(+) | intracellular | 1.1.1.100, 2.3.1.85, 2.3.1.86 | CNE04360 | -
(3R)-3-Hydroxybutanoyl-[acyl-carrier-protein] hydro-lyase | H2O + trans-Oct-2-enoyl-[acp] <=> (3R)-3-Hydroxyoctanoyl-[acyl-carrier protein] | intracellular | 2.3.1.85, 2.3.1.86, 4.2.1.58, 4.2.1.59, 4.2.1.61 | CNE04370 | -
(3R)-3-Hydroxyhexanoyl-[acyl-carrier-protein]:NADP+ oxidoreductase | H(+) + 3-Oxohexanoyl-[acp] + NADPH <=> (R)-3-Hydroxyhexanoyl-[acp] + NADP(+) | intracellular | 1.1.1.100, 2.3.1.85, 2.3.1.86 | CNE04360 | -
(3R)-3-Hydroxybutanoyl-[acyl-carrier-protein] hydro-lyase | H2O + trans-Hex-2-enoyl-[acp] <=> (R)-3-Hydroxyhexanoyl-[acp] | intracellular | 2.3.1.85, 2.3.1.86, 4.2.1.58, 4.2.1.59 | CNE04370 | -
(3R)-3-Hydroxybutanoyl-[acyl-carrier protein]:NADP+ oxidoreductase | H(+) + acetoacetyl-[acyl-carrier protein] + NADPH <=> NADP(+) + (3R)-3-Hydroxybutanoyl-[acyl-carrier protein] | intracellular | 1.1.1.100, 2.3.1.85, 2.3.1.86 | CNE04360 | -
(3R)-3-Hydroxybutanoyl-[acyl-carrier-protein] hydro-lyase | H2O + But-2-enoyl-[acyl-carrier protein] <=> (3R)-3-Hydroxybutanoyl-[acyl-carrier protein] | intracellular | 4.2.1.58, 4.2.1.59 | CNE04370 | -
R07763 | H(+) + 3-Oxostearoyl-[acp] + NADPH <=> 3-Hydroxyoctadecanoyl-[acp] + NADP(+) | intracellular | 1.1.1.100 | CNI00690 | -
R07764 | H2O + (2E)-Octadecenoyl-[acp] <=> 3-Hydroxyoctadecanoyl-[acp] | intracellular | 4.2.1.134 | CNE00730 | -
Hexadecanoyl-[acyl-carrier protein:malonyl-CoA C-acyltransferase(decarboxylating, oxoacyl- and enoyl-reducing and thioester-hydrolysing) | H(+) + trans-Hexadec-2-enoyl-[acp] + NADPH <=> NADP(+) + palmitoyl-[acyl-carrier protein] | intracellular | 1.3.1.10, 2.3.1.85 | CNE04370 | -
Tetradecanoyl-[acyl-carrier protein]:malonyl-CoA C-acyltransferase(decarboxylating, oxoacyl- and enoyl-reducing and thioester-hydrolysing) | H(+) + trans-Tetradec-2-enoyl-[acp] + NADPH <=> NADP(+) + myristoyl-[acyl-carrier protein] | intracellular | 1.3.1.10, 2.3.1.85 | CNE04370 | -
Tetradecanoyl-[acyl-carrier protein]:malonyl-CoA C-acyltransferase(decarboxylating, oxoacyl- and enoyl-reducing) | H(+) + NADH(2-) + trans-Tetradec-2-enoyl-[acp] <=> myristoyl-[acyl-carrier protein] + NAD(+) | intracellular | 1.3.1.9, 2.3.1.86 | CNE04370 | -
Decanoyl-[acyl-carrier protein]:malonyl-CoA C-acyltransferase(decarboxylating, oxoacyl- and enoyl-reducing) | H(+) + NADH(2-) + trans-Dec-2-enoyl-[acp] <=> decanoyl-[acyl-carrier protein] + NAD(+) | intracellular | 1.3.1.9, 2.3.1.86 | CNE04370 | -
Decanoyl-[acyl-carrier protein]:malonyl-[acyl-carrier-protein] C-acyltransferase (decarboxylating) | CO(2) + 3-Oxododecanoyl-[acp] + holo-[acyl-carrier protein] <=> decanoyl-[acyl-carrier protein] + carboxyacetyl-[acyl-carrier protein] | intracellular | 2.3.1.179, 2.3.1.180, 2.3.1.41, 2.3.1.85, 2.3.1.86 | CNE04360 | -
Decanoyl-[acyl-carrier protein]:malonyl-CoA C-acyltransferase(decarboxylating, oxoacyl- and enoyl-reducing and thioester-hydrolysing) | H(+) + trans-Dec-2-enoyl-[acp] + NADPH <=> decanoyl-[acyl-carrier protein] + NADP(+) | intracellular | 1.3.1.10, 2.3.1.85 | CNE04370 | -
Octanoyl-[acyl-carrier protein]:malonyl-CoA C-acyltransferase(decarboxylating, oxoacyl- and enoyl-reducing and thioester-hydrolysing) | H(+) + trans-Oct-2-enoyl-[acp] + NADPH <=> NADP(+) + octanoyl-[acyl-carrier protein] | intracellular | 1.3.1.10, 2.3.1.85 | CNE04370 | -
Hexanoyl-[acyl-carrier protein]:oxoacyl- and enoyl-reducing and thioester-hydrolysing) | H(+) + trans-Hex-2-enoyl-[acp] + NADPH <=> Hexanoyl-[acp] + NADP(+) | intracellular | 1.3.1.10, 2.3.1.85 | CNE04370 | -
hexanoyl-[acyl-carrier protein]:malonyl-[acyl-carrier-protein] C-acyltransferase (decarboxylating) | CO(2) + 3-Oxooctanoyl-[acp] + holo-[acyl-carrier protein] <=> carboxyacetyl-[acyl-carrier protein] + Hexanoyl-[acp] | intracellular | 2.3.1.179, 2.3.1.180, 2.3.1.41, 2.3.1.85, 2.3.1.86 | CNE04360 | -
Hexanoyl-[acyl-carrier protein]:malonyl-CoA C-acyltransferase(decarboxylating, oxoacyl- and enoyl-reducing) | H(+) + NADH(2-) + trans-Hex-2-enoyl-[acp] <=> Hexanoyl-[acp] + NAD(+) | intracellular | 1.3.1.9, 2.3.1.86 | CNE04370 | -
Octanoyl-[acyl-carrier protein]:malonyl-CoA C-acyltransferase(decarboxylating, oxoacyl- and enoyl-reducing) | H(+) + NADH(2-) + trans-Oct-2-enoyl-[acp] <=> NAD(+) + octanoyl-[acyl-carrier protein] | intracellular | 1.3.1.9, 2.3.1.86 | CNE04370 | -
Butyryl-[acyl-carrier protein]:malonyl-CoA C-acyltransferase(decarboxylating, oxoacyl- and enoyl-reducing) | H(+) + NADH(2-) + But-2-enoyl-[acyl-carrier protein] <=> Butyryl-[acp] + NAD(+) | intracellular | 1.3.1.9, 2.3.1.86 | CNE04370 | -
butyryl-[acyl-carrier protein]:malonyl-[acyl-carrier-protein] C-acyltransferase (decarboxylating) | CO(2) + 3-Oxohexanoyl-[acp] + holo-[acyl-carrier protein] <=> carboxyacetyl-[acyl-carrier protein] + Butyryl-[acp] | intracellular | 2.3.1.179, 2.3.1.180, 2.3.1.41, 2.3.1.85, 2.3.1.86 | CNE04360 | -
Butyryl-[acyl-carrier protein]:malonyl-CoA C-acyltransferase(decarboxylating, oxoacyl- and enoyl-reducing and thioester-hydrolysing) | H(+) + But-2-enoyl-[acyl-carrier protein] + NADPH <=> Butyryl-[acp] + NADP(+) | intracellular | 1.3.1.10 | CNE04370 | -
Octanoyl-[acyl-carrier protein]:malonyl-[acyl-carrier-protein] C-acyltransferase (decarboxylating) | CO(2) + 3-Oxodecanoyl-[acp] + holo-[acyl-carrier protein] <=> carboxyacetyl-[acyl-carrier protein] + octanoyl-[acyl-carrier protein] | intracellular | 2.3.1.179, 2.3.1.180, 2.3.1.41, 2.3.1.85, 2.3.1.86 | CNE04360 | -
Acyl-[acyl-carrier-protein]:malonyl-[acyl-carrier-protein] C-acyltransferase (decarboxylating) | acetyl-[acyl-carrier protein] + carboxyacetyl-[acyl-carrier protein] <=> acetoacetyl-[acyl-carrier protein] + CO(2) + holo-[acyl-carrier protein] | intracellular | 2.3.1.179, 2.3.1.180, 2.3.1.41, 2.3.1.85, 2.3.1.86 | CNE04360 | -
Malonyl-CoA:[acyl-carrier-protein] S-malonyltransferase | CoA + carboxyacetyl-[acyl-carrier protein] <=> malonyl-CoA(5-) + holo-[acyl-carrier protein] | intracellular | 2.3.1.0, 2.3.1.39, 2.3.1.85, 2.3.1.86 | CNE04370 | -
acetyl-CoA:[acyl-carrier-protein] S-acetyltransferase | CoA + acetyl-[acyl-carrier protein] <=> acetyl-CoA(4-) + holo-[acyl-carrier protein] | intracellular | 2.3.1.179, 2.3.1.180, 2.3.1.38, 2.3.1.41, 2.3.1.85, 2.3.1.86 | CNE04370 | -
Acetyl-CoA:carbon-dioxide ligase (ADP-forming) | H(+) + malonyl-CoA(5-) + ADP + phosphate <=> acetyl-CoA(4-) + ATP + bicarbonate | intracellular | 6.4.1.2 | CNF02180 | -
R07765 | H(+) + NADH(2-) + (2E)-Octadecenoyl-[acp] <=> Octadecanoyl-[acyl-carrier protein] + NAD(+) | intracellular | 1.3.1.93 | CNE01780 | -
Acyl-[acyl-carrier-protein],hydrogen-donor:oxygen oxidoreductase | Oleoyl-[acyl-carrier protein] + 2 H2O + an oxidized electron acceptor <=> Octadecanoyl-[acyl-carrier protein] + AH2 + dioxygen | intracellular | 1.14.19.2 | CNJ01180 | -
Palmitate:CoA ligase (AMP-forming) | diphosphate(3-) + AMP + palmitoyl-CoA <=> palmitate + CoA + ATP | intracellular | 6.2.1.12, 6.2.1.3 | CNC00660 or CNI00710 or CNA00890 | -

Genes: CNE04370, CNE04360, CNC00660, CNI00710, CNA00890, CNF02180, CNI00690, CNE00730, CNE01780, CNJ01180